Phenylalanine, tyrosine and tryptophan biosynthesis - Sphingopyxis macrogoltabida EY-1
KEGG pathway smag00400
Organism: Sphingopyxis macrogoltabida EY-1 (Prokaryotes > Bacteria > Alphaproteobacteria > Sphingopyxis)
The steps and any description are KEGG's general ones. This genome's genes are matched to them by orthology.
Class: Metabolism > Amino acid metabolism

## Shikimate pathway, phosphoenolpyruvate + erythrose-4P => chorismate (module M00022, complete in this genome)
1) Phosphoenolpyruvate + D-Erythrose 4-phosphate => 2-Dehydro-3-deoxy-D-arabino-heptonate 7-phosphate. Phosphoenolpyruvate + D-Erythrose 4-phosphate + H2O <=> 2-Dehydro-3-deoxy-D-arabino-heptonate 7-phosphate + Orthophosphate (R01826, EC 2.5.1.54). Catalysed by 3-deoxy-7-phosphoheptulonate synthase: AN936_01450.
2) 2-Dehydro-3-deoxy-D-arabino-heptonate 7-phosphate => 3-Dehydroquinate. 2-Dehydro-3-deoxy-D-arabino-heptonate 7-phosphate <=> 3-Dehydroquinate + Orthophosphate (R03083, EC 4.2.3.4). Catalysed by 3-dehydroquinate synthase: AN936_15945.
3) 3-Dehydroquinate <=> 3-Dehydroshikimate. 3-Dehydroquinate <=> 3-Dehydroshikimate + H2O (R03084, EC 4.2.1.10). Catalysed by 3-dehydroquinate dehydratase II: AN936_12205.
4) 3-Dehydroshikimate <=> Shikimate. Shikimate + NADP+ <=> 3-Dehydroshikimate + NADPH + H+ (R02413, EC 1.1.1.25). Catalysed by shikimate dehydrogenase: AN936_20535.
5) Shikimate => Shikimate 3-phosphate. ATP + Shikimate <=> ADP + Shikimate 3-phosphate (R02412, EC 2.7.1.71). Catalysed by shikimate kinase: AN936_15940.
6) Shikimate 3-phosphate <=> 5-O-(1-Carboxyvinyl)-3-phosphoshikimate. Phosphoenolpyruvate + Shikimate 3-phosphate <=> Orthophosphate + 5-O-(1-Carboxyvinyl)-3-phosphoshikimate (R03460, EC 2.5.1.19). Catalysed by 3-phosphoshikimate 1-carboxyvinyltransferase: AN936_06625.
7) 5-O-(1-Carboxyvinyl)-3-phosphoshikimate => Chorismate. 5-O-(1-Carboxyvinyl)-3-phosphoshikimate <=> Chorismate + Orthophosphate (R01714, EC 4.2.3.5). Catalysed by chorismate synthase: AN936_15010.

## Tryptophan biosynthesis, chorismate => tryptophan (module M00023, complete in this genome)
1) Chorismate => Anthranilate. Chorismate + Ammonia <=> Anthranilate + Pyruvate + H2O (R00985, EC 4.1.3.27). Catalysed by anthranilate synthase component I: AN936_07510; anthranilate synthase component II: AN936_07505. Alternatively: Chorismate + L-Glutamine <=> Anthranilate + Pyruvate + L-Glutamate (R00986, EC 4.1.3.27). Catalysed by anthranilate synthase component I: AN936_07510; anthranilate synthase component II: AN936_07505.
2) Anthranilate <=> N-(5-Phospho-D-ribosyl)anthranilate. N-(5-Phospho-D-ribosyl)anthranilate + Diphosphate <=> Anthranilate + 5-Phospho-alpha-D-ribose 1-diphosphate (R01073, EC 2.4.2.18). Catalysed by anthranilate phosphoribosyltransferase: AN936_07500.
3) N-(5-Phospho-D-ribosyl)anthranilate <=> 1-(2-Carboxyphenylamino)-1-deoxy-D-ribulose 5-phosphate (R03509, EC 5.3.1.24). Catalysed by phosphoribosylanthranilate isomerase: AN936_08775.
4) 1-(2-Carboxyphenylamino)-1-deoxy-D-ribulose 5-phosphate <=> Indoleglycerol phosphate. 1-(2-Carboxyphenylamino)-1-deoxy-D-ribulose 5-phosphate <=> Indoleglycerol phosphate + CO2 + H2O (R03508, EC 4.1.1.48). Catalysed by indole-3-glycerol phosphate synthase: AN936_07495.
5) Indoleglycerol phosphate <=> L-Tryptophan. L-Serine + Indoleglycerol phosphate <=> L-Tryptophan + D-Glyceraldehyde 3-phosphate + H2O (R02722, EC 4.2.1.20). Catalysed by tryptophan synthase alpha chain: trpA (AN936_08760); tryptophan synthase beta chain: AN936_08770.

## Phenylalanine biosynthesis, chorismate => phenylpyruvate => phenylalanine (module M00024, complete in this genome)
1) Chorismate <=> Prephenate (R01715, EC 5.4.99.5). Catalysed by chorismate mutase: AN936_10235.
2) Prephenate => Phenylpyruvate. Prephenate <=> Phenylpyruvate + H2O + CO2 (R01373, EC 4.2.1.51). Catalysed by prephenate dehydratase: AN936_15510.
3) Phenylpyruvate <=> L-Phenylalanine. L-Phenylalanine + 2-Oxoglutarate <=> Phenylpyruvate + L-Glutamate (R00694, EC 2.6.1.1, 2.6.1.57, 2.6.1.9). Catalysed by aspartate aminotransferase: AN936_16960; histidinol-phosphate aminotransferase: AN936_20270; aromatic-amino-acid transaminase: AN936_02925.

## Tyrosine biosynthesis, chorismate => arogenate => tyrosine (module M00040, complete in this genome)
1) Chorismate <=> Prephenate. Reaction R01715 (AN936_10235), as in step 1 of module M00024.
2) Prephenate => L-Arogenate. Oxaloacetate + L-Arogenate <=> L-Aspartate + Prephenate (R01731, EC 2.6.1.57). Catalysed by aromatic-amino-acid transaminase: AN936_02925.
3) L-Arogenate => L-Tyrosine. L-Arogenate + NAD+ <=> L-Tyrosine + CO2 + NADH + H+ (R00732, EC 1.3.1.43). Catalysed by cyclohexadieny/prephenate dehydrogenase: AN936_20265.

## Tyrosine biosynthesis, chorismate => HPP => tyrosine (module M00025, partly present)
1) Chorismate <=> Prephenate. Reaction R01715 (AN936_10235), as in step 1 of module M00024.
2) Prephenate <=> 3-(4-Hydroxyphenyl)pyruvate. Prephenate + NAD+ <=> 3-(4-Hydroxyphenyl)pyruvate + CO2 + NADH + H+ (R01728, EC 1.3.1.12). Catalysed by cyclohexadieny/prephenate dehydrogenase: AN936_20265.
3) 3-(4-Hydroxyphenyl)pyruvate <=> L-Tyrosine. L-Tyrosine + 2-Oxoglutarate <=> 3-(4-Hydroxyphenyl)pyruvate + L-Glutamate (R00734, EC 2.6.1.1, 2.6.1.57, 2.6.1.9). Catalysed by aspartate aminotransferase: AN936_16960; histidinol-phosphate aminotransferase: AN936_20270; aromatic-amino-acid transaminase: AN936_02925.

## Further reactions
- L-Arogenate => L-Phenylalanine. L-Arogenate <=> L-Phenylalanine + H2O + CO2 (R00691, EC 4.2.1.51). Catalysed by prephenate dehydratase: AN936_15510.
- Indoleglycerol phosphate <=> Indole. Indoleglycerol phosphate <=> Indole + D-Glyceraldehyde 3-phosphate (R02340, EC 4.2.1.20). Catalysed by tryptophan synthase alpha chain: trpA; tryptophan synthase beta chain: AN936_08770.
- Indole => L-Tryptophan. L-Serine + Indole <=> L-Tryptophan + H2O (R00674, EC 4.2.1.20). Catalysed by tryptophan synthase alpha chain: trpA; tryptophan synthase beta chain: AN936_08770.
- L-Phenylalanine => L-Tyrosine. Tetrahydrobiopterin + L-Phenylalanine + Oxygen <=> Dihydrobiopterin + L-Tyrosine + H2O (R01795, EC 1.14.16.1). Catalysed by phenylalanine-4-hydroxylase: AN936_02920, AN936_11280, AN936_17370.

## Modules complete in this genome
- Shikimate pathway, phosphoenolpyruvate + erythrose-4P => chorismate (M00022)
- Tryptophan biosynthesis, chorismate => tryptophan (M00023)
- Phenylalanine biosynthesis, chorismate => phenylpyruvate => phenylalanine (M00024)
- Tyrosine biosynthesis, chorismate => arogenate => tyrosine (M00040)
